One subsystem of Achromobacter xylosoxidans GCA_039674625.1 (cristalzucsd/Achromobacter_xylosoxidans), a genome-scale metabolic model of Achromobacter xylosoxidans: 113 reactions and 65 genes.
The model file names no subsystems; reactions are grouped by the subsystem or pathway that their identifiers have in BiGG, VMH, KEGG or MetaCyc, so a group may be only a fragment of its pathway.

reaction | equation | compartment | EC | gene rule | PMID
Phosphoglucosamine mutase | D-Glucosamine 1-phosphate <-> D-Glucosamine 6-phosphate | cytoplasm | 5.4.2.10 | G_MEN5400992__46__1 | -
UTP-glucose-1-phosphate uridylyltransferase (irreversible) | H+ + UTP + D-Glucose 1-phosphate -> Diphosphate + UDPglucose | cytoplasm | 2.7.7.9, 2.7.7.64 | G_MEN5399844__46__1 | -
Undecaprenyl-phosphate glucose phosphotransferase | UDPglucose + Undecaprenyl phosphate <-> Undecaprenol-diphosphate-glucose + UMP | cytoplasm | - | G_MEN5400700__46__1 | -
UDPglucose 6-dehydrogenase | 2 NAD+ + UDPglucose + H2O -> 3 H+ + 2 NADH + UDP-D-glucuronate | cytoplasm | 1.1.1.22 | G_MEN5401425__46__1 or G_MEN5397312__46__1 | -
Glucosamine-1-phosphate N-acetyltransferase | D-Glucosamine 1-phosphate + Acetyl-CoA -> H+ + N-Acetyl-D-glucosamine 1-phosphate + CoA | cytoplasm | 2.3.1.4, 2.3.1.157 | G_MEN5401427__46__1 | -
UDP-N-acetylglucosamine diphosphorylase | H+ + N-Acetyl-D-glucosamine 1-phosphate + UTP -> Diphosphate + UDP-N-acetyl-D-glucosamine | cytoplasm | 2.7.7.23 | G_MEN5401427__46__1 | -
UDP-N-acetylglucosamine 1-carboxyvinyltransferase | Phosphoenolpyruvate + UDP-N-acetyl-D-glucosamine -> Phosphate + UDP-N-acetyl-3-O-(1-carboxyvinyl)-D-glucosamine | cytoplasm | 2.5.1.7 | G_MEN5397677__46__1 or G_MEN5400467__46__1 | -
UDP-N-acetylenolpyruvoylglucosamine reductase | H+ + UDP-N-acetyl-3-O-(1-carboxyvinyl)-D-glucosamine + NADPH -> UDP-N-acetylmuramate + NADP+ | cytoplasm | 1.3.1.98 | G_MEN5399811__46__1 | -
UDP-N-acetylmuramoyl-L-alanine synthetase | UDP-N-acetylmuramate + ATP + L-Alanine -> H+ + ADP + Phosphate + UDP-N-acetylmuramoyl-L-alanine | cytoplasm | 6.3.2.8 | G_MEN5398443__46__1 | -
UDP-N-acetylmuramoyl-L-alanyl-D-glutamate synthetase | ATP + UDP-N-acetylmuramoyl-L-alanine + D-Glutamate -> H+ + ADP + Phosphate + UDP-N-acetylmuramoyl-L-alanyl-D-glutamate | cytoplasm | 6.3.2.9 | G_MEN5398440__46__1 | -
UDP-N-acetylmuramoyl-L-alanyl-D-glutamyl-meso-2,6-diaminopimelate synthetase | ATP + Meso-2,6-Diaminoheptanedioate + UDP-N-acetylmuramoyl-L-alanyl-D-glutamate -> H+ + ADP + Phosphate + UDP-N-acetylmuramoyl-L-alanyl-D-gamma-glutamyl-meso-2,6-diaminopimelate | cytoplasm | 6.3.2.13 | G_MEN5398438__46__1 | -
UDP-N-acetylmuramoyl-L-alanyl-D-glutamyl-meso-2,6-diaminopimeloyl-D-alanyl-D-alanine synthetase | ATP + UDP-N-acetylmuramoyl-L-alanyl-D-gamma-glutamyl-meso-2,6-diaminopimelate + D-Alanyl-D-alanine -> H+ + ADP + Phosphate + UDP-N-acetylmuramoyl-L-alanyl-D-glutamyl-meso-2,6-diaminopimeloyl-D-alanyl-D-alanine | cytoplasm | 6.3.2.10 | G_MEN5398438__46__1 | -
Phospho-N-acetylmuramoyl-pentapeptide-transferase (meso-2,6-diaminopimelate) | UDP-N-acetylmuramoyl-L-alanyl-D-glutamyl-meso-2,6-diaminopimeloyl-D-alanyl-D-alanine + Undecaprenyl phosphate -> UMP + Undecaprenyl-diphospho-N-acetylmuramoyl-L-alanyl-D-glutamyl-meso-2,6-diaminopimeloyl-D-alanyl-D-alanine | cytoplasm | 2.7.8.13 | G_MEN5398439__46__1 | -
UDP-N-acetylglucosamine-N-acetylmuramyl-(pentapeptide)pyrophosphoryl-undecaprenol N-acetylglucosamine transferase | Undecaprenyl-diphospho-N-acetylmuramoyl-L-alanyl-D-glutamyl-meso-2,6-diaminopimeloyl-D-alanyl-D-alanine + UDP-N-acetyl-D-glucosamine -> H+ + Undecaprenyl-diphospho-N-acetylmuramoyl-(N-acetylglucosamine)-L-ala-D-glu-meso-2,6-diaminopimeloyl-D-ala-D-ala + UDP | cytoplasm | 2.4.1.227 | G_MEN5398442__46__1 | -
UDP-N-acetylglucosamine:undecaprenylphosphate N-acetylglucosamine -1-phosphate transferase | UDP-N-acetyl-D-glucosamine + Undecaprenyl phosphate -> UMP + Undecaprenyl diphospho N-acetyl-glucosamine | cytoplasm | - | G_MEN5397856__46__1 | -
UDP-N-acetylglucosamine 2-epimerase | UDP-N-acetyl-D-glucosamine <-> UDP-N-acetyl-D-mannosamine | cytoplasm | 5.1.3.14 | G_MEN5396594__46__1 | -
UDP-N-acetyl-D-mannosamine oxidoreductase | 2 NAD+ + UDP-N-acetyl-D-mannosamine + H2O -> 3 H+ + UDP-N-acetyl-D-mannosaminouronate + 2 NADH | cytoplasm | 1.1.1.336 | G_MEN5397855__46__1 | -
Mannose-1-phosphate guanylyltransferase (GDP) | H+ + D-Mannose 1-phosphate + GDP -> Phosphate + GDP-D-mannose | cytoplasm | 2.7.7.22 | G_MEN5400698__46__1 | -
GDP-D-mannose dehydratase | GDP-D-mannose -> H2O + GDP-4-dehydro-6-deoxy-D-mannose | cytoplasm | 4.2.1.47 | G_MEN5400696__46__1 | -
GDP-4-dehydro-6-deoxy-D-mannose epimerase | GDP-4-dehydro-6-deoxy-D-mannose -> GDP-4-oxo-L-fucose | cytoplasm | 5 | G_MEN5400695__46__1 | -
GDP-4-oxo-L-fucose reductase | H+ + GDP-4-oxo-L-fucose + NADPH -> NADP+ + GDP-L-fucose | cytoplasm | 1.1.1.271 | G_MEN5400695__46__1 | -
GDP-mannose mannosyl hydrolase | GDP-D-mannose + H2O -> H+ + GDP + D-Mannose | cytoplasm | - | G_MEN5400699__46__1 | -
Myo-inositol 1-phosphatase | 1D-myo-Inositol 1-phosphate + H2O -> Phosphate + Myo-Inositol | cytoplasm | 3.1.3.25 | G_MEN5398467__46__1 or G_MEN5401616__46__1 | -
Fatty-acid-CoA ligase (hexadecanoate transport via vectoral Co-A coupling) | Hexadecanoate (n-C16:0) [periplasm] + H+ [periplasm] + ATP [cytoplasm] + CoA [cytoplasm] -> H+ [cytoplasm] + Diphosphate [cytoplasm] + Palmitoyl-CoA (n-C16:0CoA) [cytoplasm] + AMP [cytoplasm] | several | - | G_MEN5398466__46__1 or G_MEN5398536__46__1 or G_MEN5398618__46__1 or G_MEN5398971__46__1 or G_MEN5398957__46__1 or G_MEN5396849__46__1 or G_MEN5400878__46__1 or G_MEN5397190__46__1 or G_MEN5399739__46__1 or G_MEN5399044__46__1 or G_MEN5400675__46__1 or G_MEN5400043__46__1 or G_MEN5400043__46__1 or G_MEN5400780__46__1 or G_MEN5398198__46__1 or G_MEN5396208__46__1 | -
Fatty-acid-CoA thioesterase (hexadecanoate) | Palmitoyl-CoA (n-C16:0CoA) + H2O -> H+ + Hexadecanoate (n-C16:0) + CoA | cytoplasm | 3.1.2.22, 3.1.2.2 | G_MEN5399359__46__1 | -
Acyl-[acyl-carrier-protein] synthetase  (n-C16:0) | ATP + Hexadecanoate (n-C16:0) + Acyl carrier protein -> Diphosphate + AMP + Palmitoyl-ACP (n-C16:0ACP) | cytoplasm | 6.2.1.20 | G_MEN5398762__46__1 | -
3-oxoacyl-[acyl-carrier-protein] synthase (n-C18:0) | H+ + Malonyl-[acyl-carrier protein] + Palmitoyl-ACP (n-C16:0ACP) -> 3-Oxooctadecanoyl-[acyl-carrier protein] + CO2 + Acyl carrier protein | cytoplasm | 2.3.1.41 | G_MEN5401017__46__1 or G_MEN5401020__46__1 or G_MEN5396063__46__1 | -
3-oxoacyl-[acyl-carrier-protein] reductase (n-C18:0) | H+ + NADPH + 3-Oxooctadecanoyl-[acyl-carrier protein] <-> (R)-3-Hydroxyoctadecanoyl-[acyl-carrier protein] + NADP+ | cytoplasm | 1.1.1.100 | G_MEN5398761__46__1 or G_MEN5401018__46__1 | -
3-hydroxyacyl-[acyl-carrier-protein] dehydratase (n-C18:0) | (R)-3-Hydroxyoctadecanoyl-[acyl-carrier protein] -> Trans-octadec-2-enoyl-[acyl-carrier protein] + H2O | cytoplasm | 4.2.1.61, 4.2.1.-, 2.3.1.- | G_MEN5400539__46__1 | -
Enoyl-[acyl-carrier-protein] reductase (NADH) (n-C18:0) | H+ + Trans-octadec-2-enoyl-[acyl-carrier protein] + NADH -> NAD+ + Octadecanoyl-ACP (n-C18:0ACP) | cytoplasm | 1.3.1.9 | G_MEN5398355__46__1 or G_MEN5397375__46__1 or G_MEN5401085__46__1 | -
Enoyl-[acyl-carrier-protein] reductase (NADPH) (n-C18:0) | H+ + Trans-octadec-2-enoyl-[acyl-carrier protein] + NADPH -> NADP+ + Octadecanoyl-ACP (n-C18:0ACP) | cytoplasm | 1.3.1.10 | G_MEN5400013__46__1 or G_MEN5401084__46__1 | -
Acyl-[acyl-carrier-protein] synthetase (n-C14:0) | ATP + Tetradecanoate (n-C14:0) + Acyl carrier protein -> Diphosphate + AMP + Myristoyl-ACP (n-C14:0ACP) | cytoplasm | 6.2.1.20 | G_MEN5398762__46__1 | -
3-oxoacyl-[acyl-carrier-protein] synthase (n-C16:0) | H+ + Malonyl-[acyl-carrier protein] + Myristoyl-ACP (n-C14:0ACP) -> 3-Oxohexadecanoyl-[acyl-carrier protein] + CO2 + Acyl carrier protein | cytoplasm | 2.3.1.86 | G_MEN5398763__46__1 | -
3-oxoacyl-[acyl-carrier-protein] reductase (n-C16:0) | H+ + NADPH + 3-Oxohexadecanoyl-[acyl-carrier protein] <-> NADP+ + R-3-hydroxypalmitoyl-[acyl-carrier protein] | cytoplasm | 2.3.1.86, 2.3.1.-, 2.3.1.85, 1.1.1.100 | G_MEN5398761__46__1 | -
3-hydroxyacyl-[acyl-carrier-protein] dehydratase (n-C16:0) | R-3-hydroxypalmitoyl-[acyl-carrier protein] -> Trans-Hexadec-2-enoyl-[acyl-carrier protein] + H2O | cytoplasm | 2.3.1.85, 2.3.1.86, 4.2.1.61, 4.2.1.59, 2.3.1.- | G_MEN5401019__46__1 or G_MEN5400539__46__1 | -
Enoyl-[acyl-carrier-protein] reductase (NADH) (n-C16:0) | H+ + Trans-Hexadec-2-enoyl-[acyl-carrier protein] + NADH -> NAD+ + Palmitoyl-ACP (n-C16:0ACP) | cytoplasm | 1.3.1.9 | G_MEN5398355__46__1 or G_MEN5397375__46__1 or G_MEN5401085__46__1 | -
Enoyl-[acyl-carrier-protein] reductase (NADPH) (n-C16:0) | H+ + Trans-Hexadec-2-enoyl-[acyl-carrier protein] + NADPH -> NADP+ + Palmitoyl-ACP (n-C16:0ACP) | cytoplasm | 1.3.1.10 | G_MEN5401085__46__1 | -
Acyl-[acyl-carrier-protein] synthetase  (n-C14:1) | ATP + Tetradecenoate (n-C14:1) + Acyl carrier protein -> Cis-tetradec-7-enoyl-[acyl-carrier protein] (n-C14:1) + Diphosphate + AMP | cytoplasm | 6.2.1.20 | G_MEN5398762__46__1 | -
3-oxoacyl-[acyl-carrier-protein] synthase (n-C16:1) | H+ + Cis-tetradec-7-enoyl-[acyl-carrier protein] (n-C14:1) + Malonyl-[acyl-carrier protein] -> 3-oxo-cis-palm-9-eoyl-[acyl-carrier protein] + CO2 + Acyl carrier protein | cytoplasm | 2.3.1.41 | G_MEN5401017__46__1 or G_MEN5401020__46__1 or G_MEN5396063__46__1 | -
3-oxoacyl-[acyl-carrier-protein] reductase (n-C16:1) | H+ + 3-oxo-cis-palm-9-eoyl-[acyl-carrier protein] + NADPH -> (R)-3-hydroxy-cis-palm-9-eoyl-[acyl-carrier protein] + NADP+ | cytoplasm | 1.1.1.100 | G_MEN5398761__46__1 or G_MEN5401018__46__1 | -
3-hydroxyacyl-[acyl-carrier-protein] dehydratase (n-C16:1) | (R)-3-hydroxy-cis-palm-9-eoyl-[acyl-carrier protein] -> Trans-3-cis-9-palmitoleoyl-[acyl-carrier protein] + H2O | cytoplasm | 4.2.1.61 | G_MEN5400539__46__1 | -
Enoyl-[acyl-carrier-protein] reductase (NADH) (n-C16:1) | H+ + Trans-3-cis-9-palmitoleoyl-[acyl-carrier protein] + NADH -> NAD+ + Cis-hexadec-9-enoyl-[acyl-carrier protein] (n-C16:1) | cytoplasm | 1.3.1.9 | G_MEN5398355__46__1 or G_MEN5397375__46__1 or G_MEN5401085__46__1 | -
3-oxoacyl-[acyl-carrier-protein] synthase (n-C18:1) | H+ + Cis-hexadec-9-enoyl-[acyl-carrier protein] (n-C16:1) + Malonyl-[acyl-carrier protein] -> 3-oxo-cis-vacc-11-enoyl-[acyl-carrier protein] + CO2 + Acyl carrier protein | cytoplasm | 2.3.1.179 | G_MEN5398763__46__1 | -
3-oxoacyl-[acyl-carrier-protein] reductase (n-C18:1) | H+ + 3-oxo-cis-vacc-11-enoyl-[acyl-carrier protein] + NADPH -> NADP+ + (R)-3-hydroxy-cis-vacc-11-enoyl-[acyl-carrier protein] | cytoplasm | 1.1.1.100 | G_MEN5398761__46__1 or G_MEN5401018__46__1 | -
3-hydroxyacyl-[acyl-carrier-protein] dehydratase (n-C18:1) | (R)-3-hydroxy-cis-vacc-11-enoyl-[acyl-carrier protein] -> Trans-3-cis-11-vacceoyl-[acyl-carrier protein] + H2O | cytoplasm | 4.2.1.61 | G_MEN5400539__46__1 | -
Enoyl-[acyl-carrier-protein] reductase (NADH) (n-C18:1) | H+ + Trans-3-cis-11-vacceoyl-[acyl-carrier protein] + NADH -> NAD+ + Cis-octadec-11-enoyl-[acyl-carrier protein] (n-C18:1) | cytoplasm | 1.3.1.9 | G_MEN5398355__46__1 or G_MEN5397375__46__1 or G_MEN5401085__46__1 | -
Enoyl-[acyl-carrier-protein] reductase (NADPH) (n-C18:1) | H+ + Trans-3-cis-11-vacceoyl-[acyl-carrier protein] + NADPH -> NADP+ + Cis-octadec-11-enoyl-[acyl-carrier protein] (n-C18:1) | cytoplasm | 1.3.1.10 | G_MEN5401085__46__1 | -
Acyl-[acyl-carrier-protein] synthetase  (n-C16:1) | Hexadecenoate (n-C16:1) + ATP + Acyl carrier protein -> Cis-hexadec-9-enoyl-[acyl-carrier protein] (n-C16:1) + Diphosphate + AMP | cytoplasm | - | G_MEN5398762__46__1 | -
Acyl-[acyl-carrier-protein] synthetase  (n-C18:1) | Octadecenoate (n-C18:1) + ATP + Acyl carrier protein -> Diphosphate + Cis-octadec-11-enoyl-[acyl-carrier protein] (n-C18:1) + AMP | cytoplasm | - | G_MEN5398762__46__1 | -
Acyl-[acyl-carrier-protein] synthetase  (n-C8:0) | Octanoate (n-C8:0) + ATP + Acyl carrier protein -> Diphosphate + Octanoyl-ACP (n-C8:0ACP) + AMP | cytoplasm | 6.2.1. | G_MEN5398762__46__1 and G_MEN5401457__46__1 | -
3-oxoacyl-[acyl-carrier-protein] synthase (n-C10:0) | H+ + Octanoyl-ACP (n-C8:0ACP) + Malonyl-[acyl-carrier protein] -> 3-Oxodecanoyl-[acyl-carrier protein] + CO2 + Acyl carrier protein | cytoplasm | 2.3.1.86 | G_MEN5398763__46__1 | -
3-oxoacyl-[acyl-carrier-protein] reductase (n-C10:0) | H+ + 3-Oxodecanoyl-[acyl-carrier protein] + NADPH <-> NADP+ + (R)-3-Hydroxydecanoyl-[acyl-carrier protein] | cytoplasm | 2.3.1.86, 2.3.1.-, 2.3.1.85, 1.1.1.100 | G_MEN5398761__46__1 or G_MEN5401018__46__1 | -
3-hydroxyacyl-[acyl-carrier-protein] dehydratase (n-C10:0) | (R)-3-Hydroxydecanoyl-[acyl-carrier protein] -> Trans-Dec-2-enoyl-[acyl-carrier protein] + H2O | cytoplasm | 2.3.1.85, 4.2.1.58, 4.2.1.60, 2.3.1.86, 4.2.1.61, 4.2.1.59, 2.3.1.- | G_MEN5401019__46__1 or G_MEN5400539__46__1 | -
Enoyl-[acyl-carrier-protein] reductase (NADH) (n-C10:0) | H+ + Trans-Dec-2-enoyl-[acyl-carrier protein] + NADH -> NAD+ + Decanoyl-ACP (n-C10:0ACP) | cytoplasm | 2.3.1.- | G_MEN5401085__46__1 | -
3-oxoacyl-[acyl-carrier-protein] synthase (n-C12:0) | H+ + Decanoyl-ACP (n-C10:0ACP) + Malonyl-[acyl-carrier protein] -> 3-Oxododecanoyl-[acyl-carrier protein] + CO2 + Acyl carrier protein | cytoplasm | 2.3.1.86 | G_MEN5398763__46__1 | -
3-oxoacyl-[acyl-carrier-protein] reductase (n-C12:0) | H+ + NADPH + 3-Oxododecanoyl-[acyl-carrier protein] <-> NADP+ + (R)-3-Hydroxydodecanoyl-[acyl-carrier protein] | cytoplasm | 2.3.1.86, 2.3.1.-, 2.3.1.85, 1.1.1.100 | G_MEN5398761__46__1 | -
3-hydroxyacyl-[acyl-carrier-protein] dehydratase (n-C12:0) | (R)-3-Hydroxydodecanoyl-[acyl-carrier protein] -> H2O + Trans-Dodec-2-enoyl-[acyl-carrier protein] | cytoplasm | 2.3.1.85, 4.2.1.58, 4.2.1.60, 2.3.1.86, 4.2.1.61, 4.2.1.59, 2.3.1.- | G_MEN5400539__46__1 | -
Enoyl-[acyl-carrier-protein] reductase (NADH) (n-C12:0) | H+ + Trans-Dodec-2-enoyl-[acyl-carrier protein] + NADH -> NAD+ + Dodecanoyl-ACP (n-C12:0ACP) | cytoplasm | 2.3.1.- | G_MEN5401085__46__1 | -
3-oxoacyl-[acyl-carrier-protein] synthase (n-C14:0) | H+ + Dodecanoyl-ACP (n-C12:0ACP) + Malonyl-[acyl-carrier protein] -> 3-Oxotetradecanoyl-[acyl-carrier protein] + CO2 + Acyl carrier protein | cytoplasm | 2.3.1.86 | G_MEN5398763__46__1 | -
3-oxoacyl-[acyl-carrier-protein] reductase (n-C14:0) | H+ + NADPH + 3-Oxotetradecanoyl-[acyl-carrier protein] <-> NADP+ + (R)-3-Hydroxytetradecanoyl-[acyl-carrier protein] | cytoplasm | 2.3.1.86, 2.3.1.-, 2.3.1.85, 1.1.1.100 | G_MEN5398761__46__1 | -
3-hydroxyacyl-[acyl-carrier-protein] dehydratase (n-C14:0) | (R)-3-Hydroxytetradecanoyl-[acyl-carrier protein] -> H2O + Trans-Tetradec-2-enoyl-[acyl-carrier protein] | cytoplasm | 2.3.1.85, 2.3.1.86, 4.2.1.61, 4.2.1.59, 2.3.1.- | G_MEN5401019__46__1 or G_MEN5400539__46__1 | -
Enoyl-[acyl-carrier-protein] reductase (NADPH) (n-C14:0) | H+ + Trans-Tetradec-2-enoyl-[acyl-carrier protein] + NADPH -> NADP+ + Myristoyl-ACP (n-C14:0ACP) | cytoplasm | 2.3.1.86 | G_MEN5401085__46__1 | -
Enoyl-[acyl-carrier-protein] reductase (NADH) (n-C14:0) | H+ + Trans-Tetradec-2-enoyl-[acyl-carrier protein] + NADH -> NAD+ + Myristoyl-ACP (n-C14:0ACP) | cytoplasm | 2.3.1.- | G_MEN5401085__46__1 | -
Acyl-[acyl-carrier-protein] synthetase  (n-C18:0) | Octadecanoate (n-C18:0) + ATP + Acyl carrier protein -> Diphosphate + Octadecanoyl-ACP (n-C18:0ACP) + AMP | cytoplasm | 6.2.1.20 | G_MEN5398762__46__1 | -
Acyl-[acyl-carrier-protein] synthetase  (n-C12:0) | ATP + Dodecanoate (n-C12:0) + Acyl carrier protein -> Diphosphate + Dodecanoyl-ACP (n-C12:0ACP) + AMP | cytoplasm | 6.2.1. | G_MEN5398762__46__1 | -
Acyl-[acyl-carrier-protein] synthetase  (n-C10:0) | Decanoate (n-C10:0) + ATP + Acyl carrier protein -> Diphosphate + Decanoyl-ACP (n-C10:0ACP) + AMP | cytoplasm | 6.2.1.20 | G_MEN5396515__46__1 | -
Enoyl-[acyl-carrier-protein] reductase (NADPH) (n-C12:0) | H+ + Trans-Dodec-2-enoyl-[acyl-carrier protein] + NADPH -> NADP+ + Dodecanoyl-ACP (n-C12:0ACP) | cytoplasm | 2.3.1.86 | G_MEN5401085__46__1 | -
Enoyl-[acyl-carrier-protein] reductase (NADPH) (n-C10:0) | H+ + Trans-Dec-2-enoyl-[acyl-carrier protein] + NADPH -> NADP+ + Decanoyl-ACP (n-C10:0ACP) | cytoplasm | 2.3.1.86 | G_MEN5401085__46__1 | -
Enoyl-[acyl-carrier-protein] reductase (NADPH) (n-C16:1) | H+ + Trans-3-cis-9-palmitoleoyl-[acyl-carrier protein] + NADPH -> Cis-hexadec-9-enoyl-[acyl-carrier protein] (n-C16:1) + NADP+ | cytoplasm | 1.3.1.10 | G_MEN5401085__46__1 | -
Fatty-acid-CoA ligase (octadecanoate transport via vectoral Co-A coupling) | H+ [periplasm] + ATP [cytoplasm] + Octadecanoate (n-C18:0) [periplasm] + CoA [cytoplasm] -> H+ [cytoplasm] + Diphosphate [cytoplasm] + Stearoyl-CoA (n-C18:0CoA) [cytoplasm] + AMP [cytoplasm] | several | - | G_MEN5398466__46__1 or G_MEN5398536__46__1 or G_MEN5398618__46__1 or G_MEN5398971__46__1 or G_MEN5398957__46__1 or G_MEN5396849__46__1 or G_MEN5400878__46__1 or G_MEN5397190__46__1 or G_MEN5399739__46__1 or G_MEN5399044__46__1 or G_MEN5400675__46__1 or G_MEN5400043__46__1 or G_MEN5400043__46__1 or G_MEN5400780__46__1 or G_MEN5398198__46__1 or G_MEN5396208__46__1 | -
Fatty-acid-CoA thioesterase (octadecanoate) | H2O + Stearoyl-CoA (n-C18:0CoA) -> H+ + Octadecanoate (n-C18:0) + CoA | cytoplasm | 3.1.2.2 | G_MEN5398530__46__1 | -
Undecaprenyl-diphosphatase | Undecaprenyl diphosphate + H2O -> H+ + Phosphate + Undecaprenyl phosphate | cytoplasm | - | G_MEN5397997__46__1 or G_MEN5401569__46__1 | -
Undecaprenyl-diphosphatase (periplasm) | Undecaprenyl diphosphate + H2O -> H+ + Undecaprenyl phosphate + Phosphate | periplasm | - | G_MEN5397997__46__1 or G_MEN5401569__46__1 | -
3-oxoacyl-[acyl-carrier-protein] synthase (n-C12:1) | H+ + Malonyl-[acyl-carrier protein] + Cis-dec-3-enoyl-[acyl-carrier protein] (n-C10:1) -> 3-oxo-cis-dodec-5-enoyl-[acyl-carrier protein] + CO2 + Acyl carrier protein | cytoplasm | 2.3.1.41 | G_MEN5401017__46__1 or G_MEN5401020__46__1 or G_MEN5396063__46__1 | -
3-oxoacyl-[acyl-carrier-protein] reductase (n-C12:1) | 3-oxo-cis-dodec-5-enoyl-[acyl-carrier protein] + H+ + NADPH -> NADP+ + (R)-3-hydroxy-cis-dodec-5-enoyl-[acyl-carrier protein] | cytoplasm | 1.1.1.100 | G_MEN5398761__46__1 or G_MEN5401018__46__1 | -
3-hydroxyacyl-[acyl-carrier-protein] dehydratase (n-C12:1) | (R)-3-hydroxy-cis-dodec-5-enoyl-[acyl-carrier protein] -> Trans-3-cis-5-dodecenoyl-[acyl-carrier protein] + H2O | cytoplasm | 4.2.1.61 | G_MEN5400539__46__1 | -
Enoyl-[acyl-carrier-protein] reductase (NADH) (n-C12:1) | H+ + Trans-3-cis-5-dodecenoyl-[acyl-carrier protein] + NADH -> NAD+ + Cis-dodec-5-enoyl-[acyl-carrier protein] (n-C12:1) | cytoplasm | 1.3.1.9 | G_MEN5398355__46__1 or G_MEN5397375__46__1 or G_MEN5401085__46__1 | -
3-oxoacyl-[acyl-carrier-protein] synthase (n-C14:1) | H+ + Cis-dodec-5-enoyl-[acyl-carrier protein] (n-C12:1) + Malonyl-[acyl-carrier protein] -> CO2 + 3-oxo-cis-myristol-7-eoyl-[acyl-carrier protein] + Acyl carrier protein | cytoplasm | 2.3.1.41 | G_MEN5401017__46__1 or G_MEN5401020__46__1 or G_MEN5396063__46__1 | -
3-oxoacyl-[acyl-carrier-protein] reductase (n-C14:1) | H+ + NADPH + 3-oxo-cis-myristol-7-eoyl-[acyl-carrier protein] -> NADP+ + (R)-3-hydroxy-cis-myristol-7-eoyl-[acyl-carrier protein] | cytoplasm | 1.1.1.100 | G_MEN5398761__46__1 or G_MEN5401018__46__1 | -
3-hydroxyacyl-[acyl-carrier-protein] dehydratase (n-C14:1) | (R)-3-hydroxy-cis-myristol-7-eoyl-[acyl-carrier protein] -> Trans-3-cis-7-myristoleoyl-[acyl-carrier protein] + H2O | cytoplasm | 4.2.1.61 | G_MEN5400539__46__1 | -
Enoyl-[acyl-carrier-protein] reductase (NADH) (n-C14:1) | H+ + Trans-3-cis-7-myristoleoyl-[acyl-carrier protein] + NADH -> NAD+ + Cis-tetradec-7-enoyl-[acyl-carrier protein] (n-C14:1) | cytoplasm | 1.3.1.9 | G_MEN5398355__46__1 or G_MEN5397375__46__1 or G_MEN5401085__46__1 | -
Enoyl-[acyl-carrier-protein] reductase (NADPH) (n-C14:1) | H+ + Trans-3-cis-7-myristoleoyl-[acyl-carrier protein] + NADPH -> Cis-tetradec-7-enoyl-[acyl-carrier protein] (n-C14:1) + NADP+ | cytoplasm | 1.3.1.10 | G_MEN5401085__46__1 | -
Enoyl-[acyl-carrier-protein] reductase (NADPH) (n-C12:1) | H+ + Trans-3-cis-5-dodecenoyl-[acyl-carrier protein] + NADPH -> NADP+ + Cis-dodec-5-enoyl-[acyl-carrier protein] (n-C12:1) | cytoplasm | 1.3.1.10 | G_MEN5401085__46__1 | -
3-oxoacyl-[acyl-carrier-protein] reductase (n-C4:0) | H+ + Acetoacetyl-ACP + NADPH <-> NADP+ + (3R)-3-Hydroxyacyl-[acyl-carrier protein] | cytoplasm | 1.1.1.100 | G_MEN5398761__46__1 or G_MEN5401018__46__1 | -
3-hydroxyacyl-[acyl-carrier-protein] dehydratase (n-C4:0) | (3R)-3-Hydroxyacyl-[acyl-carrier protein] -> H2O + But-2-enoyl-[acyl-carrier protein] | cytoplasm | 4.2.1.58 | G_MEN5400539__46__1 | -
Enoyl-[acyl-carrier-protein] reductase (NADH) (n-C4:0) | H+ + But-2-enoyl-[acyl-carrier protein] + NADH -> NAD+ + Butyryl-ACP (n-C4:0ACP) | cytoplasm | 2.3.1.- | G_MEN5401085__46__1 | -
3-oxoacyl-[acyl-carrier-protein] synthase (n-C6:0) | H+ + Butyryl-ACP (n-C4:0ACP) + Malonyl-[acyl-carrier protein] -> 3-Oxohexanoyl-[acyl-carrier protein] + CO2 + Acyl carrier protein | cytoplasm | 2.3.1.86 | G_MEN5398763__46__1 | -
3-oxoacyl-[acyl-carrier-protein] reductase (n-C6:0) | 3-Oxohexanoyl-[acyl-carrier protein] + H+ + NADPH <-> NADP+ + (R)-3-Hydroxyhexanoyl-[acyl-carrier protein] | cytoplasm | 2.3.1.86, 2.3.1.-, 2.3.1.85, 1.1.1.100 | G_MEN5398761__46__1 or G_MEN5401018__46__1 | -
3-hydroxyacyl-[acyl-carrier-protein] dehydratase (n-C6:0) | (R)-3-Hydroxyhexanoyl-[acyl-carrier protein] -> Trans-Hex-2-enoyl-[acyl-carrier protein] + H2O | cytoplasm | 2.3.1.85, 4.2.1.58, 2.3.1.86, 4.2.1.59, 2.3.1.- | G_MEN5401019__46__1 or G_MEN5400539__46__1 | -
Enoyl-[acyl-carrier-protein] reductase (NADH) (n-C6:0) | H+ + Trans-Hex-2-enoyl-[acyl-carrier protein] + NADH -> Hexanoyl-ACP (n-C6:0ACP) + NAD+ | cytoplasm | 2.3.1.- | G_MEN5401085__46__1 | -
3-oxoacyl-[acyl-carrier-protein] synthase (n-C8:0) | H+ + Hexanoyl-ACP (n-C6:0ACP) + Malonyl-[acyl-carrier protein] -> CO2 + 3-Oxooctanoyl-[acyl-carrier protein] + Acyl carrier protein | cytoplasm | 2.3.1.86 | G_MEN5398763__46__1 | -
3-oxoacyl-[acyl-carrier-protein] reductase (n-C8:0) | H+ + NADPH + 3-Oxooctanoyl-[acyl-carrier protein] <-> (R)-3-Hydroxyoctanoyl-[acyl-carrier protein] + NADP+ | cytoplasm | 2.3.1.86, 2.3.1.-, 2.3.1.85, 1.1.1.100 | G_MEN5398761__46__1 or G_MEN5401018__46__1 | -
3-hydroxyacyl-[acyl-carrier-protein] dehydratase (n-C8:0) | (R)-3-Hydroxyoctanoyl-[acyl-carrier protein] -> Trans-Oct-2-enoyl-[acyl-carrier protein] + H2O | cytoplasm | 2.3.1.85, 4.2.1.58, 2.3.1.86, 4.2.1.61, 4.2.1.59, 2.3.1.- | G_MEN5400539__46__1 | -
Enoyl-[acyl-carrier-protein] reductase (NADH) (n-C8:0) | H+ + Trans-Oct-2-enoyl-[acyl-carrier protein] + NADH -> NAD+ + Octanoyl-ACP (n-C8:0ACP) | cytoplasm | 2.3.1.- | G_MEN5401085__46__1 | -
Enoyl-[acyl-carrier-protein] reductase (NADPH) (n-C8:0) | H+ + Trans-Oct-2-enoyl-[acyl-carrier protein] + NADPH -> NADP+ + Octanoyl-ACP (n-C8:0ACP) | cytoplasm | 2.3.1.86 | G_MEN5401085__46__1 | -
Enoyl-[acyl-carrier-protein] reductase (NADPH) (n-C6:0) | H+ + Trans-Hex-2-enoyl-[acyl-carrier protein] + NADPH -> Hexanoyl-ACP (n-C6:0ACP) + NADP+ | cytoplasm | 2.3.1.86 | G_MEN5401085__46__1 | -
Enoyl-[acyl-carrier-protein] reductase (NADPH) (n-C4:0) | H+ + NADPH + But-2-enoyl-[acyl-carrier protein] -> Butyryl-ACP (n-C4:0ACP) + NADP+ | cytoplasm | 2.3.1.86 | G_MEN5401085__46__1 | -
Fatty-acid-CoA ligase (octanoate transport via vectoral Co-A coupling) | H+ [periplasm] + ATP [cytoplasm] + Octanoate (n-C8:0) [periplasm] + CoA [cytoplasm] -> H+ [cytoplasm] + Octanoyl-CoA (n-C8:0CoA) [cytoplasm] + Diphosphate [cytoplasm] + AMP [cytoplasm] | several | - | G_MEN5400780__46__1 or G_MEN5400675__46__1 | -
Fatty-acid-CoA ligase (hexanoate transport via vectoral Co-A coupling) | H+ [periplasm] + ATP [cytoplasm] + Hexanoate (n-C6:0) [periplasm] + CoA [cytoplasm] -> H+ [cytoplasm] + Diphosphate [cytoplasm] + Hexanoyl-CoA (n-C6:0CoA) [cytoplasm] + AMP [cytoplasm] | several | - | G_MEN5400780__46__1 or G_MEN5400675__46__1 | -
Fatty-acid-CoA ligase (decanoate transport via vectoral Co-A coupling) | H+ [periplasm] + ATP [cytoplasm] + CoA [cytoplasm] + Decanoate (n-C10:0) [periplasm] -> H+ [cytoplasm] + Diphosphate [cytoplasm] + Decanoyl-CoA (n-C10:0CoA) [cytoplasm] + AMP [cytoplasm] | several | - | G_MEN5400780__46__1 or G_MEN5400675__46__1 | -
Fatty-acid-CoA thioesterase (decanoate) | H2O + Decanoyl-CoA (n-C10:0CoA) -> Decanoate (n-C10:0) + H+ + CoA | cytoplasm | 3.1.2.2 | G_MEN5397382__46__1 | -
Fatty-acid-CoA ligase (dodecanoate transport via vectoral Co-A coupling) | H+ [periplasm] + ATP [cytoplasm] + Dodecanoate (n-C12:0) [periplasm] + CoA [cytoplasm] -> H+ [cytoplasm] + Dodecanoyl-CoA (n-C12:0CoA) [cytoplasm] + Diphosphate [cytoplasm] + AMP [cytoplasm] | several | - | G_MEN5400780__46__1 or G_MEN5400675__46__1 | -
Fatty-acid-CoA thioesterase (dodecanoate) | Dodecanoyl-CoA (n-C12:0CoA) + H2O -> H+ + Dodecanoate (n-C12:0) + CoA | cytoplasm | 3.1.2.2 | - | -
Fatty-acid-CoA ligase (octadecenoate transport via vectoral Co-A coupling) | Octadecenoate (n-C18:1) [periplasm] + H+ [periplasm] + ATP [cytoplasm] + CoA [cytoplasm] -> H+ [cytoplasm] + Octadecenoyl-CoA (n-C18:1CoA) [cytoplasm] + Diphosphate [cytoplasm] + AMP [cytoplasm] | several | - | G_MEN5400780__46__1 or G_MEN5400675__46__1 | -
Fatty-acid-CoA ligase (tetradecenoate transport via vectoral Co-A coupling) | H+ [periplasm] + ATP [cytoplasm] + Tetradecenoate (n-C14:1) [periplasm] + CoA [cytoplasm] -> H+ [cytoplasm] + Tetradecenoyl-CoA (n-C14:1CoA) [cytoplasm] + Diphosphate [cytoplasm] + AMP [cytoplasm] | several | - | G_MEN5400780__46__1 or G_MEN5400675__46__1 | -
Fatty-acid-CoA ligase (hexadecenoate transport via vectoral Co-A coupling) | H+ [periplasm] + ATP [cytoplasm] + CoA [cytoplasm] + Hexadecenoate (n-C16:1) [periplasm] -> H+ [cytoplasm] + Hexadecenoyl-CoA (n-C16:1CoA) [cytoplasm] + Diphosphate [cytoplasm] + AMP [cytoplasm] | several | - | G_MEN5400780__46__1 or G_MEN5400675__46__1 | -
Fatty-acid-CoA thioesterase (hexadecenoate) | Hexadecenoyl-CoA (n-C16:1CoA) + H2O -> H+ + Hexadecenoate (n-C16:1) + CoA | cytoplasm | - | G_MEN5399359__46__1 | -
DTDP-4-dehydrorhamnose reductase | H+ + NADPH + DTDP-4-dehydro-6-deoxy-L-mannose -> NADP+ + DTDP-L-rhamnose | cytoplasm | 1.1.1.133 | G_MEN5399923__46__1 | -
Glutamate racemase | D-Glutamate <-> L-Glutamate | cytoplasm | 5.1.1.3 | G_MEN5397961__46__1 | -
D-alanine-D-alanine ligase (reversible) | ATP + 2 D-Alanine <-> H+ + ADP + Phosphate + D-Alanyl-D-alanine | cytoplasm | 6.3.2.4 | G_MEN5398444__46__1 | -
Glucose-1-phosphate thymidylyltransferase | H+ + DTTP + D-Glucose 1-phosphate -> Diphosphate + DTDPglucose | cytoplasm | 2.7.7.24 | G_MEN5398508__46__1 | -
?-D-xyloside xylohydrolase | Isoprimeverose + H2O -> D-Glucose + D-Xylose | cytoplasm | - | G_MEN5398469__46__1 | -
Glutamine-fructose-6-phosphate transaminase | L-Glutamine + D-Fructose 6-phosphate -> L-Glutamate + D-Glucosamine 6-phosphate | cytoplasm | 2.6.1.16 | G_MEN5401422__46__1 | -

Genes: G_MEN5400992__46__1, G_MEN5401427__46__1, G_MEN5397677__46__1, G_MEN5400467__46__1, G_MEN5398762__46__1, G_MEN5398439__46__1, G_MEN5399844__46__1, G_MEN5398443__46__1, G_MEN5400696__46__1, G_MEN5400698__46__1, G_MEN5398467__46__1, G_MEN5401616__46__1, G_MEN5397855__46__1, G_MEN5397856__46__1, G_MEN5398466__46__1, G_MEN5398536__46__1, G_MEN5398618__46__1, G_MEN5398971__46__1, G_MEN5398957__46__1, G_MEN5396849__46__1, G_MEN5400878__46__1, G_MEN5397190__46__1, G_MEN5399739__46__1, G_MEN5399044__46__1, G_MEN5400675__46__1, G_MEN5400043__46__1, G_MEN5400780__46__1, G_MEN5398198__46__1, G_MEN5396208__46__1, G_MEN5397997__46__1, G_MEN5401569__46__1, G_MEN5399359__46__1, G_MEN5401457__46__1, G_MEN5401017__46__1, G_MEN5401020__46__1, G_MEN5396063__46__1, G_MEN5398355__46__1, G_MEN5397375__46__1, G_MEN5401085__46__1, G_MEN5398761__46__1, G_MEN5401018__46__1, G_MEN5400539__46__1, G_MEN5400013__46__1, G_MEN5401084__46__1, G_MEN5398763__46__1, G_MEN5401019__46__1, G_MEN5400700__46__1, G_MEN5398442__46__1, G_MEN5399923__46__1, G_MEN5399811__46__1, G_MEN5400699__46__1, G_MEN5398438__46__1, G_MEN5397961__46__1, G_MEN5398444__46__1, G_MEN5398440__46__1, G_MEN5397382__46__1, G_MEN5400695__46__1, G_MEN5401425__46__1, G_MEN5397312__46__1, G_MEN5396594__46__1, G_MEN5398508__46__1, G_MEN5396515__46__1, G_MEN5398469__46__1, G_MEN5398530__46__1, G_MEN5401422__46__1

Subsystem: Cell Envelope Biosynthesis